Automatically generated model for Zebrafish-Full-dko - Zebrafish-Full-dko (SimonLammmm/ad-pd-retinoid): Steroid hormone biosynthesis
Organism: an organism or community that the file does not name
17 reactions.
The model file names no subsystems; reactions are grouped by the subsystem or pathway that their identifiers have in BiGG, VMH, KEGG or MetaCyc, so a group may be only a fragment of its pathway.

1. Estradiol-17beta:NAD+ 17-oxidoreductase [endoplasmic reticulum membrane] (HSD17B8), EC 1.1.1.62
   NAD+ + Estradiol c <-> NADH + H+ + Estrone c  (cytoplasm)
   KEGG R02352

2. [endoplasmic reticulum membrane] (R1105_c), EC 1.14.14.1
   NADH + O2 + H+ + Estrone c -> H2O + NAD+ + 2-Hydroxyestrone  (cytoplasm)
   KEGG R02354

3. [endoplasmic reticulum membrane] (R1107_c), EC 1.14.14.1
   NADPH + O2 + H+ + Estrone c <-> H2O + NADP+ + 2-Hydroxyestrone  (cytoplasm)
   KEGG R02355

4. [endoplasmic reticulum membrane] (R1109_c), EC 1.14.14.1
   NADPH + O2 + H+ + Estrone c -> H2O + NADP+ + 16alpha-Hydroxyestrone  (cytoplasm)
   KEGG R02356

5. Estriol:NAD+ 17-oxidoreductase [endoplasmic reticulum membrane] (R1605_c), EC 1.1.1.62
   NAD+ + Estriol c <-> NADH + H+ + 16alpha-Hydroxyestrone  (cytoplasm)
   KEGG R04681

6. Estradiol-17beta:NAD+ 17-oxidoreductase [mitochondrial inner membrane] (HSD17B8m), EC 1.1.1.62
   NAD+ + Estradiol c <-> NADH + H+ + Estrone c  (mitochondrial matrix)
   KEGG R02352

7. Estradiol-17beta:NADP+ 17-oxidoreductase [mitochondrial inner membrane] (HSD17B1m), EC 1.1.1.62
   NADP+ + Estradiol c <-> NADPH + H+ + Estrone c  (mitochondrial matrix)
   KEGG R02353

8. Cortisol:NAD+ 11-oxidoreductase [endoplasmic reticulum membrane] (HSD11B2), EC 1.1.1.146
   NAD+ [cytoplasm] + Crtsl c [membrane] -> NADH [cytoplasm] + H+ [cytoplasm] + Cortsn r [membrane]
   KEGG R02834

9. Cortisol:NADP+ 11-oxidoreductase [endoplasmic reticulum membrane] (HSD11B1), EC 1.1.1.146
   NADP+ [cytoplasm] + Crtsl c [membrane] <-> NADPH [cytoplasm] + H+ [cytoplasm] + Cortsn r [membrane]
   KEGG R02836

10. [endoplasmic reticulum membrane] (R1277_c), EC 1.14.14.1
   NADH + O2 + H+ + Estradiol c -> H2O + NAD+ + 2-OH-Estradiol  (cytoplasm)
   KEGG R03088

11. [endoplasmic reticulum membrane] (R1281_c), EC 1.14.14.1
   NADPH + O2 + H+ + Estradiol c <-> H2O + NADP+ + 2-OH-Estradiol  (cytoplasm)
   KEGG R03090

12. [endoplasmic reticulum membrane] (R1278_r), EC 1.14.14.1
   NADH + O2 + H+ + Estradiol c <-> H2O + NAD+ + 2-OH-Estradiol  (endoplasmic reticulum lumen)
   KEGG R03088

13. [endoplasmic reticulum membrane] (R1279_c), EC 1.14.14.1
   NADPH + O2 + H+ + Estradiol c <-> H2O + NADP+ + Estriol c  (cytoplasm)
   KEGG R03089

14. Estriol:NADP+ 17-oxidoreductase [endoplasmic reticulum membrane] (R1607_c), EC 1.1.1.62
   NADP+ + Estriol c -> NADPH + H+ + 16alpha-Hydroxyestrone  (cytoplasm)
   KEGG R04682

15. [endoplasmic reticulum membrane] (R1282_r), EC 1.14.14.1
   NADPH + O2 + H+ + Estradiol c -> H2O + NADP+ + 2-OH-Estradiol  (endoplasmic reticulum lumen)
   KEGG R03090

16. Estriol:NAD+ 17-oxidoreductase [mitochondrial inner membrane] (R1606_m), EC 1.1.1.62
   NAD+ + Estriol c <-> NADH + H+ + 16alpha-Hydroxyestrone  (mitochondrial matrix)
   KEGG R04681

17. Estriol:NADP+ 17-oxidoreductase [mitochondrial inner membrane] (R1608_m), EC 1.1.1.62
   NADP+ + Estriol c -> NADPH + H+ + 16alpha-Hydroxyestrone  (mitochondrial matrix)
   KEGG R04682